One subsystem of TrL2_transposed_filled_constrained (YahyaFarooqi/AntiGEM), a genome-scale metabolic model of Bacillus subtilis subsp. subtilis str. 168: 6 reactions and 6 genes.
The model file names no subsystems; reactions are grouped by the subsystem or pathway that their identifiers have in BiGG, VMH, KEGG or MetaCyc, so a group may be only a fragment of its pathway.

- 5-Methylcytosine + S-Adenosyl-L-homocysteine + H+ → S-Adenosyl-L-methionine + Cytosine in the cytosol. Cytosine 5 methyltransferase (EC 2.1.1.37), encoded by mtbP [BSU20250].
- L-Homoserine + Succinyl-CoA → CoA + O-Succinyl-L-homoserine in the cytosol. Homoserine O-succinyltransferase (EC 2.3.1.46), encoded by metAA [BSU21910].
- Hydrogen sulfide + O-Succinyl-L-homoserine → L-Homocysteine + Succinate in the cytosol. O succinylhomoserine lyase  H2S (EC 2.5.1.48, 2.5.1.-), encoded by metI [BSU11870].
- L-Homocysteine + L-Serine → L-Cystathionine + H2O in the cytosol. Cystathionine beta synthase (EC 4.2.1.22), encoded by mccA [BSU27260].
- L-Cystathionine + H2O → 2-Oxobutanoate + L-Cysteine + Ammonium in the cytosol. Cystathionine g lyase (EC 4.4.1.1), encoded by mccB [BSU27250].
- 5-Methyltetrahydrofolate + L-Homocysteine → H+ + L-Methionine + 5,6,7,8-Tetrahydrofolate in the cytosol. Methionine synthase (EC 2.1.1.13), encoded by metE [BSU13180].

Genes: mccB, mccA, mtbP, metAA, metE, metI

Subsystem: Methionine Metabolism